lane122s000537_shovill (franciscozorrilla/soil_auxo): Membrane bioenergetics
Organism: an organism or community that the file does not name
5 reactions and 11 genes.
The model file names no subsystems; reactions are grouped by the subsystem or pathway that their identifiers have in BiGG, VMH, KEGG or MetaCyc, so a group may be only a fragment of its pathway.

1. FMN reductase  NADPH dependent (FMNRy)
   FMN C17H19N4O9P + H+ + NADPH → Flavin mononucleotide reduced C17H21N4O9P + NADP+  (cytosol)
   Genes: contig00007_226

2. Heme O synthase (HEMEOS_1), EC 2.5.1.-
   Farnesyl diphosphate + H2O + Protoheme → Heme O C49H56FeN4O5 + Diphosphate  (cytosol)
   Genes: contig00009_109

3. Menaquinol oxidase  71 protons (CYTB_B2)
   2 H+ [cytosol] + Menaquinol 7 [cytosol] + 0.5 O2 [cytosol] → H2O [cytosol] + 2 H+ [extracellular space] + Menaquinone 7 [cytosol]
   Genes: contig00010_53 and contig00010_54

4. NADH dehydrogenase  Menaquinone 7  no proton (NADH4)
   H+ + Menaquinone 7 + NADH → Menaquinol 7 + NAD+  (cytosol)
   Genes: contig00001_1147 or contig00009_129 or contig00009_137

5. Menauinol oxidase  72 protons (CYTB_B3)
   4 H+ [cytosol] + Menaquinol 7 [cytosol] + 0.5 O2 [cytosol] → H2O [cytosol] + 4 H+ [extracellular space] + Menaquinone 7 [cytosol]
   Genes: contig00013_71 and contig00013_72 and contig00013_73 and contig00013_74